A KEGG organism pathway
Organism: Natronorubrum aibiense (Prokaryotes > Archaea > Methanobacteriota > Natronorubrum)
The steps and any description are KEGG's general ones. This genome's genes are matched to them by orthology.

Reactions:
- 3'-Phosphoadenylyl sulfate => Sulfite. Thioredoxin + 3'-Phosphoadenylyl sulfate <=> Thioredoxin disulfide + Sulfite + Adenosine 3',5'-bisphosphate (R02021, EC 1.8.4.8). Catalysed by phosphoadenosine phosphosulfate reductase: GCU68_14270.
- Thiosulfate => Tetrathionate. 2 Thiosulfate + 2 Ferricytochrome c <=> Tetrathionate + 2 Ferrocytochrome c (R00029, EC 1.8.2.2). Catalysed by thiosulfate dehydrogenase: GCU68_08455.
- Thiosulfate => Sulfate. Thiosulfate + 5 H2O + 8 Ferricytochrome c <=> 2 Sulfate + 8 Ferrocytochrome c + 10 H+ (R10151). Catalysed by S-sulfosulfanyl-L-cysteine sulfohydrolase: GCU68_17325, GCU68_19000.
- Hydrogen sulfide => L-Cysteine. O-Acetyl-L-serine + Hydrogen sulfide <=> L-Cysteine + Acetate (R00897, EC 2.5.1.47). Catalysed by cysteine synthase: GCU68_14060.
- Links Hydrogen sulfide and Sulfur. Hydrogen sulfide + NAD+ <=> Sulfur + NADH + H+ (R10419, EC 1.8.1.18). Catalysed by CoA-dependent NAD(P)H sulfur oxidoreductase: GCU68_11875.
- Links Hydrogen sulfide and Sulfur. Hydrogen sulfide + NADP+ <=> Sulfur + NADPH + H+ (R10438, EC 1.8.1.18). Catalysed by CoA-dependent NAD(P)H sulfur oxidoreductase: GCU68_11875.

Other genes on the map:
- GCU68_02970: DoxX family membrane protein [K16937; EC 1.8.5.2]
- GCU68_17765: DoxX family membrane protein [K16937; EC 1.8.5.2]

Name of this pathway: Sulfur cycle - Natronorubrum aibiense
KEGG pathway nas01320
Class: Pathway map

Modules complete in this genome:
- Cysteine biosynthesis, serine => cysteine (M00021)
- Sulfur reduction, sulfur => sulfide (M00986)
